Chlorocyclohexane and chlorobenzene degradation in Moraxella catarrhalis
Subsystem of 480.345 (emmamglass/Bacterial_Pathogens_GENRE_Database), a genome-scale metabolic model of Moraxella catarrhalis. It holds 10 reactions and 4 genes.
The model file names no subsystems; reactions are grouped by the subsystem or pathway that their identifiers have in BiGG, VMH, KEGG or MetaCyc, so a group may be only a fragment of its pathway.
The model names genes by KEGG entries, such as nmv:NITMOv2_1414. These are probably homologs, not this organism's own genes.

reaction | equation | compartment | EC | gene rule | PMID
rxn38509_c: 4-carboxymethylenebut-2-en-4-olide lactonohydrolase | H2O + trans-4-Carboxymethylenebut-2-en-4-olide ⇌ H+ + Maleylacetate | cytosol | 3.1.1.45 | nmv:NITMOv2_1414 or xba:C7S18_18470 | -
rxn38059_c: 4-Carboxymethylenebut-2-en-4-olide lactonohydrolase | 4-Carboxymethylenebut-2-en-4-olide + H2O ⇌ H+ + Maleylacetate | cytosol | 3.1.1.45 | nmv:NITMOv2_1414 or xba:C7S18_18470 | -
rxn04650_c: 4-carboxymethylenebut-2-en-4-olide lactonohydrolase | 2,5-Dichloro-carboxymethylenebut-2-en-4-olide + H2O → 2,5-Dichloro-4-oxohex-2-enedioate + H+ | cytosol | 3.1.1.45 | nmv:NITMOv2_1414 or xba:C7S18_18470 | -
rxn15998_c: 2,3,5-trichlorodienelactone lactonohydrolase | 2,3,5-Trichlorodienelactone + H2O → 2,3,5-Trichloromaleylacetate + H+ | cytosol | 3.1.1.45 | nmv:NITMOv2_1414 or xba:C7S18_18470 | -
rxn03800_c: Protoanemonin lactonohydrolase | Protoanemonin + H2O ⇌ cis-Acetylacrylate + H+ | cytosol | 3.1.1.45 | nmv:NITMOv2_1414 or xba:C7S18_18470 | -
rxn03706_c: rxn03706 | 4-Chlorocatechol + O2 → 5-Chloro-2-hydroxymuconic semialdehyde + H+ | cytosol | 1.13.11.2 | mmai:sS8_2508 | -
rxn20040_c: 1,3,4,6-Tetrachloro-1,4-cyclohexadiene chlorohydrolase | 1,3,4,6-Tetrachloro-1,4-cyclohexadiene + H2O ⇌ H+ + Cl- + 2,4,5-Trichloro-2,5-cyclohexadiene-1-ol | cytosol | 3.8.1.5 | dia:Dtpsy_1592 | -
rxn20041_c: LINB2-RXN | 2,4,5-Trichloro-2,5-cyclohexadiene-1-ol + H2O ⇌ 2,5-Dichloro-2,5-cyclohexadiene-1,4-diol + H+ + Cl- | cytosol | 3.8.1.5 | dia:Dtpsy_1592 | -
rxn07484_c: beta-hexachlorocyclohexane halidohydrolase | beta-BHC + H2O ⇌ beta-2,3,4,5,6-Pentachlorocyclohexanol + H+ + Cl- | cytosol | 3.8.1.5 | dia:Dtpsy_1592 | -
rxn07485_c: beta-2,3,4,5,6-Pentachlorocyclohexanol halidohydrolase | H2O + beta-2,3,4,5,6-Pentachlorocyclohexanol ⇌ beta-2,3,5,6-Tetrachloro-1,4-cyclohexanediol + H+ + Cl- | cytosol | 3.8.1.5 | dia:Dtpsy_1592 | -

Genes: nmv:NITMOv2_1414, xba:C7S18_18470, mmai:sS8_2508, dia:Dtpsy_1592